One subsystem of bsubtilis (hollowjellyfish0405/GEM-Analysis-gapseq-AlphaGEM-Zebrafish), a genome-scale metabolic model of an organism or community that the file does not name: 38 reactions and 13 genes.

1. ATP:D-glucose 6-phosphotransferase, EC 2.7.1.1, 2.7.1.2
   D-Glucose + ATP => H+ + ADP + D-glucose-6-phosphate  (cytosol)
   Genes: sp_P54495_P54495
   KEGG R00299; MetaNetX MNXR100612

2. D-glucose-6-phosphate aldose-ketose-isomerase, EC 5.3.1.9
   D-glucose-6-phosphate <=> D-fructose-6-phosphate  (cytosol)
   Genes: sp_P80860_P80860
   KEGG R00771; MetaNetX MNXR106678

3. D-Fructose 6-phosphate:D-glyceraldehyde-3-phosphate glycolaldehyde transferase, EC 2.2.1.1
   D-fructose-6-phosphate + Glyceraldehyde3-phosphate <=> D-Xylulose5-phosphate + D-Erythrose4-phosphate  (cytosol)
   Genes: sp_P45694_P45694
   KEGG R01067; MetaNetX MNXR106812

4. D-Ribulose-5-phosphate 3-epimerase, EC 5.1.3.1
   D-Ribulose5-phosphate <=> D-Xylulose5-phosphate  (cytosol)
   Genes: sp_O34557_O34557
   KEGG R01529; MetaNetX MNXR104083

5. Sedoheptulose-7-phosphate:D-glyceraldehyde-3-phosphate glycolaldehyde transferase, EC 2.2.1.1
   Glyceraldehyde3-phosphate + Sedoheptulose7-phosphate <=> ribose-5-phosphate + D-Xylulose5-phosphate  (cytosol)
   Genes: sp_P45694_P45694
   MetaNetX MNXR107105

6. D-ribose-5-phosphate aldose-ketose-isomerase, EC 5.3.1.6
   ribose-5-phosphate <=> D-Ribulose5-phosphate  (cytosol)
   MetaNetX MNXR106809

7. D-ribose-5-phosphate aldose-ketose-isomerase, EC 5.3.1.6
   alpha-D-Ribose 5-phosphate <=> D-Ribulose5-phosphate  (cytosol)

8. sedoheptulose-7-phosphate:D-glyceraldehyde-3-phosphate glycolaldehydetransferase, EC 2.2.1.1
   ribose-5-phosphate + Aminofructose 6-phosphate <=> Sedoheptulose7-phosphate + Iminoerythrose 4-phosphate  (cytosol)
   Genes: sp_P45694_P45694
   MetaNetX MNXR110376

9. sedoheptulose-7-phosphate:D-glyceraldehyde-3-phosphate glyceronetransferase, EC 2.2.1.2
   Glyceraldehyde3-phosphate + Sedoheptulose7-phosphate <=> D-fructose-6-phosphate + D-Erythrose4-phosphate  (cytosol)
   Genes: sp_P19669_P19669
   KEGG R08575; MetaNetX MNXR112107

10. beta-D-Glucose 6-phosphate ketol-isomerase, EC 5.3.1.9
   beta-D-Glucose 6-phosphate <=> D-fructose-6-phosphate  (cytosol)
   Genes: sp_P80860_P80860

11. beta-D-Fructose 6-phosphate:D-glyceraldehyde-3-phosphate glycolaldehyde transferase, EC 2.2.1.1
   Glyceraldehyde3-phosphate + 6-O-phosphonato-beta-D-fructofuranose <=> D-Xylulose5-phosphate + D-Erythrose4-phosphate  (cytosol)
   Genes: sp_P45694_P45694

12. D-xylulose-5-phosphate:thiamin diphosphate glycolaldehydetransferase, EC 2.2.1.1
   TPP + D-Xylulose5-phosphate <=> Glyceraldehyde3-phosphate + 2-(1,2-Dihydroxyethyl)-TPP  (cytosol)
   Genes: sp_P45694_P45694
   KEGG R06861; MetaNetX MNXR110598

13. D-Glyceraldehyde-3-phosphate:NAD+ oxidoreductase(phosphorylating), EC 1.2.1.12
   Phosphate + NAD + Glyceraldehyde3-phosphate <=> H+ + NADH + 1,3-Bisphospho-D-glycerate  (cytosol)
   Genes: sp_O34425_O34425 or sp_P09124_P09124
   KEGG R01061; MetaNetX MNXR100040

14. ATP:3-phospho-D-glycerate 1-phosphotransferase, EC 2.7.2.3
   ATP + 3-Phosphoglycerate <=> ADP + 1,3-Bisphospho-D-glycerate  (cytosol)
   Genes: sp_P40924_P40924
   KEGG R01512; MetaNetX MNXR102538

15. Sedoheptulose-7-phosphate:D-glyceraldehyde-3-phosphate glycolaldehyde transferase, EC 2.2.1.1
   Glyceraldehyde3-phosphate + Sedoheptulose7-phosphate <=> D-Xylulose5-phosphate + alpha-D-Ribose 5-phosphate  (cytosol)
   Genes: sp_P45694_P45694

16. sedoheptulose-7-phosphate:D-glyceraldehyde-3-phosphate glycolaldehydetransferase, EC 2.2.1.1
   Aminofructose 6-phosphate + alpha-D-Ribose 5-phosphate <=> Sedoheptulose7-phosphate + Iminoerythrose 4-phosphate  (cytosol)
   Genes: sp_P45694_P45694

17. D-Sedoheptulose-7-phosphate:thiamin diphosphate glycolaldehydetransferase, EC 2.2.1.1
   TPP + Sedoheptulose7-phosphate <=> ribose-5-phosphate + 2-(1,2-Dihydroxyethyl)-TPP  (cytosol)
   Genes: sp_P45694_P45694
   MetaNetX MNXR110600

18. D-Sedoheptulose-7-phosphate:thiamin diphosphate glycolaldehydetransferase, EC 2.2.1.1
   TPP + Sedoheptulose7-phosphate <=> 2-(1,2-Dihydroxyethyl)-TPP + alpha-D-Ribose 5-phosphate  (cytosol)
   Genes: sp_P45694_P45694

19. alpha-D-Glucose 6-phosphate ketol-isomerase, EC 5.3.1.9
   D-glucose-6-phosphate <=> beta-D-Glucose 6-phosphate  (cytosol)
   Genes: sp_P80860_P80860

20. ATP:acetate phosphotransferase, EC 2.7.2.1
   ATP + Acetate <=> ADP + Acetylphosphate  (cytosol)
   Genes: sp_P37877_P37877
   KEGG R00315; MetaNetX MNXR95269

21. 2-phospho-D-glycerate hydro-lyase (phosphoenolpyruvate-forming), EC 4.2.1.11
   2-Phospho-D-glycerate <=> H2O + Phosphoenolpyruvate  (cytosol)
   Genes: sp_P37869_P37869
   KEGG R00658; MetaNetX MNXR97932

22. ATP:pyruvate 2-O-phosphotransferase, EC 2.7.1.40
   H+ + ADP + Phosphoenolpyruvate => Pyruvate + ATP  (cytosol)
   Genes: sp_P80885_P80885
   KEGG R00200; MetaNetX MNXR103371

23. (S)-Lactate:NAD+ oxidoreductase, EC 1.1.1.27
   NAD + L-Lactate <=> H+ + Pyruvate + NADH  (cytosol)
   Genes: sp_P13714_P13714
   KEGG R00703; MetaNetX MNXR101040

24. GTP:pyruvate 2-O-phosphotransferase, EC 2.7.1.40
   H+ + Phosphoenolpyruvate + GDP => Pyruvate + GTP  (cytosol)
   Genes: sp_P80885_P80885
   KEGG R00430; MetaNetX MNXR100460

25. CTP:pyruvate 2-O-phosphotransferase, EC 2.7.1.40
   H+ + Phosphoenolpyruvate + CDP => Pyruvate + CTP  (cytosol)
   Genes: sp_P80885_P80885
   KEGG R00572; MetaNetX MNXR103373

26. UTP:pyruvate 2-O-phosphotransferase, EC 2.7.1.40
   H+ + UDP + Phosphoenolpyruvate => Pyruvate + UTP  (cytosol)
   Genes: sp_P80885_P80885
   KEGG R00659; MetaNetX MNXR103372

27. ITP:pyruvate 2-O-phosphotransferase, EC 2.7.1.40
   H+ + Phosphoenolpyruvate + IDP => Pyruvate + ITP  (cytosol)
   Genes: sp_P80885_P80885
   KEGG R00724; MetaNetX MNXR103374

28. dATP:pyruvate 2-O-phosphotransferase, EC 2.7.1.40
   H+ + Phosphoenolpyruvate + dADP => Pyruvate + dATP  (cytosol)
   Genes: sp_P80885_P80885
   KEGG R01138; MetaNetX MNXR97145

29. dGTP:pyruvate 2-O-phosphotransferase, EC 2.7.1.40
   H+ + Phosphoenolpyruvate + dGDP => Pyruvate + dGTP  (cytosol)
   Genes: sp_P80885_P80885
   KEGG R01858; MetaNetX MNXR95613

30. NTP:pyruvate O2-phosphotransferase, EC 2.7.1.40
   H+ + Phosphoenolpyruvate + NDP => Pyruvate + NTP  (cytosol)
   Genes: sp_P80885_P80885
   KEGG R02320; MetaNetX MNXR107441

31. 2,3-bisphospho-D-glycerate 2-phosphohydrolase, EC 5.4.2.11, 3.1.3.13
   H2O + DPG => Phosphate + 2 H+ + 3-Phosphoglycerate  (cytosol)

32. 2-Phospho-D-glycerate 2,3-phosphomutase, EC 5.4.2.12
   2-Phospho-D-glycerate <=> 3-Phosphoglycerate  (cytosol)
   Genes: sp_P39773_P39773
   KEGG R01518; MetaNetX MNXR102547

33. ATP:beta-D-glucose 6-phosphotransferase, EC 2.7.1.1, 2.7.1.2
   beta-D-Glucose + ATP => H+ + ADP + beta-D-Glucose 6-phosphate  (cytosol)
   Genes: sp_P54495_P54495
   KEGG R01600; MetaNetX MNXR107081

34. 3-Mercaptolactate:NAD+ oxidoreductase, EC 1.1.1.27
   NAD + 3-Mercaptolactate <=> H+ + NADH + Mercaptopyruvate  (cytosol)
   Genes: sp_P13714_P13714
   KEGG R03104; MetaNetX MNXR107949

35. 3-Phospho-D-erythronate hydro-lyase, EC 4.2.1.11
   3-Phospho-D-erythronate <=> H2O + Phosphoenol-4-deoxy-3-tetrulosonate  (cytosol)
   Genes: sp_P37869_P37869
   KEGG R04206; MetaNetX MNXR108733

36. ATP:alpha-D-glucose 6-phosphotransferase, EC 2.7.1.1, 2.7.1.2
   ATP + ALPHA-D-GLUCOSE => H+ + ADP + 6-O-phosphonato-alpha-D-glucopyranose  (cytosol)
   Genes: sp_P54495_P54495

37. alpha-D-Glucose 6-phosphate ketol-isomerase, EC 5.3.1.9
   6-O-phosphonato-alpha-D-glucopyranose <=> 6-O-phosphonato-beta-D-fructofuranose  (cytosol)
   Genes: sp_P80860_P80860

38. Ribulose Phosphate 3 Epimerase, EC 5.1.3.1
   L-ribulose-5-phosphate <=> L-Xylulose 5-phosphate  (cytosol)
   Genes: sp_O34557_O34557

Genes: sp_P80885_P80885, sp_P54495_P54495, sp_P37877_P37877, sp_P37869_P37869, sp_P13714_P13714, sp_P80860_P80860, sp_O34425_O34425, sp_P09124_P09124, sp_P45694_P45694, sp_P40924_P40924, sp_P39773_P39773, sp_O34557_O34557, sp_P19669_P19669

Subsystem: BIFIDOSHUNT2